Cardiolipin Biosynthesis CL(i-14:0/21:0/a-21:0/24:0) (SMP0339577, PW345315)

Organism: Mus musculus
Category: Metabolite Pathway / Metabolic
Propagated by homology from PW254917

Description
Cardiolipin (CL) is an important component of the inner mitochondrial membrane where it constitutes about 20% of the total lipid composition. It is essential for the optimal function of numerous enzymes that are involved in mitochondrial energy metabolism (Wikipedia). Cardiolipin biosynthesis occurs mainly in the mitochondria, but there also exists an alternative synthesis route for CDP-diacylglycerol that takes place in the endoplasmic reticulum. This second route may supplement this pathway. All membrane-localized enzymes are coloured dark green in the image. First, dihydroxyacetone phosphate (or glycerone phosphate) from glycolysis is used by the cytosolic enzyme glycerol-3-phosphate dehydrogenase [NAD(+)] to synthesize sn-glycerol 3-phosphate. Second, the mitochondrial outer membrane enzyme glycerol-3-phosphate acyltransferase esterifies an acyl-group to the sn-1 position of sn-glycerol 3-phosphate to form 1-acyl-sn-glycerol 3-phosphate (lysophosphatidic acid or LPA). Third, the enzyme 1-acyl-sn-glycerol-3-phosphate acyltransferase converts LPA into phosphatidic acid (PA or 1,2-diacyl-sn-glycerol 3-phosphate) by esterifying an acyl-group to the sn-2 position of the glycerol backbone. PA is then transferred to the inner mitochondrial membrane to continue cardiolipin synthesis. Fourth, magnesium-dependent phosphatidate cytidylyltransferase catalyzes the conversion of PA into CDP-diacylglycerol. Fifth, CDP-diacylglycerol--glycerol-3-phosphate 3-phosphatidyltransferase synthesizes phosphatidylglycerophosphate (PGP). Sixth, phosphatidylglycerophosphatase and protein-tyrosine phosphatase dephosphorylates PGP to form phosphatidylglycerol (PG). Last, cardiolipin synthase catalyzes the synthesis of cardiolipin by transferring a phosphatidyl group from a second CDP-diacylglycerol to PG. It requires a divalent metal cation cofactor.

Proteins
Glycerol-3-phosphate dehydrogenase [NAD(+)], cytoplasmic (Gpd1, P13707); Glycerol-3-phosphate dehydrogenase [NAD(+)], cytoplasmic (Gpd1, Q5DTS5); 1-Acyl-sn-glycerol-3-phosphate acyltransferase epsilon (Agpat5, Q9D1E8); 1-acyl-sn-glycerol-3-phosphate acyltransferase epsilon (Agpat5, Q8CGN6); Phosphatidate cytidylyltransferase 2 (Cds2, Q99L43); Phosphatidate cytidylyltransferase 2 (Cds2, Q6NSU1); CDP-diacylglycerol--glycerol-3-phosphate 3-phosphatidyltransferase, mitochondrial (Pgs1, Q8BHF7); CDP-diacylglycerol--glycerol-3-phosphate 3-phosphatidyltransferase, mitochondrial (Pgs1, Q8R4R7); Phosphatidylglycerophosphatase and protein-tyrosine phosphatase 1 (Ptpmt1, Q66GT5); Phosphatidylglycerophosphatase and protein-tyrosine phosphatase 1 (Ptpmt1, Q9D622); Glycerol-3-phosphate acyltransferase; Cardiolipin synthase

Genes in the diagram
Gpam, Crls1

Metabolites
Coenzyme A; Cytidine monophosphate; Cytidine triphosphate; Dihydroxyacetone phosphate; Glycerol 3-phosphate; Heneicosanoyl-CoA; Hydrogen Ion; Isotetradecanoyl-CoA; LysoPA(i-14:0/0:0); NAD; NADH; PG(16:0/16:0); Phosphate; Pyrophosphate; Water

Reactions among these elements
1. Dihydroxyacetone phosphate + NADH => Glycerol 3-phosphate + NAD; catalysed by Glycerol-3-phosphate dehydrogenase [NAD(+)], cytoplasmic (Gpd1)
2. Isotetradecanoyl-CoA + Glycerol 3-phosphate => Coenzyme A + LysoPA(i-14:0/0:0); catalysed by Glycerol-3-phosphate acyltransferase

References
PMID 3027100, PMID 3755721, PMID 3015943, PMID 1721057, PMID 16682971, PMID 16141072